One subsystem of 2025659.0 (lanl/friendlyNets), a genome-scale metabolic model of Bacteroides celer: 8 reactions and 11 genes.
The model file names no subsystems; reactions are grouped by the subsystem or pathway that their identifiers have in BiGG, VMH, KEGG or MetaCyc, so a group may be only a fragment of its pathway.

reaction | equation | compartment | EC | gene rule | PMID
dTTP:alpha-D-glucose-1-phosphate thymidylyltransferase | Glucose-1-phosphate + TTP -> PPi + dTDPglucose | cytosol | 2.7.7.24 | WP_074559082.1 | -
dTDPglucose 4,6-hydro-lyase | dTDPglucose -> H2O + dTDP-4-oxo-6-deoxy-D-glucose | cytosol | 4.2.1.46 | WP_074559081.1 | -
dTDP-4-dehydro-6-deoxy-D-glucose 3,5-epimerase | dTDP-4-oxo-6-deoxy-D-glucose <-> dTDP-4-oxo-L-rhamnose | cytosol | 5.1.3.13 | WP_004295903.1 | -
dTDP-6-deoxy-L-mannose:NADP+ 4-oxidoreductase | dTDP-rhamnose + NADP <-> NADPH + H+ + dTDP-4-oxo-L-rhamnose | cytosol | 1.1.1.133 | WP_099145895.1 or WP_008999792.1 | -
ATP:D-glucose 6-phosphotransferase | ATP + D-Glucose -> ADP + H+ + D-glucose-6-phosphate | cytosol | 2.7.1.1, 2.7.1.2 | WP_004307069.1 | -
1D-myo-inositol-3-phosphate lyase (isomerizing) | D-glucose-6-phosphate <-> Inositol 3-phosphate | cytosol | 5.5.1.4 | WP_008999917.1 | -
1D-myo-Inositol 3-phosphate phosphohydrolase | Inositol 3-phosphate + H2O -> Phosphate + L-Inositol | cytosol | 3.1.3.25 | WP_009000971.1 | -
myo-Inositol:NAD+ 2-oxidoreductase | NAD + L-Inositol <-> 2-Inosose + NADH + H+ | cytosol | 1.1.1.18 | WP_099146326.1 or WP_074559144.1 or WP_074559145.1 | -

Genes: WP_004295903.1, WP_074559081.1, WP_099146326.1, WP_074559144.1, WP_074559145.1, WP_074559082.1, WP_009000971.1, WP_008999917.1, WP_004307069.1, WP_099145895.1, WP_008999792.1

Subsystem: Streptomycin biosynthesis